One subsystem of ec3HP (hongzhonglu/Unified_Yeast_GEMs_Database), a genome-scale metabolic model of Saccharomyces cerevisiae S288C: 3169 reactions and 381 genes (part 3 of 18).
The model file names no subsystems; reactions are grouped by the subsystem or pathway that their identifiers have in BiGG, VMH, KEGG or MetaCyc, so a group may be only a fragment of its pathway.

498. isobutyl alcohol transport
   isobutanol [cytoplasm] -> isobutanol [extracellular]

499. isobutyl alcohol transport (reversible)
   isobutanol [extracellular] -> isobutanol [cytoplasm]

500. isobutyl alcohol transport
   isobutanol [cytoplasm] -> isobutanol [mitochondrion]

501. aldehyde dehydrogenase (isobutyl alcohol, NAD) (No2)
   3.12813e-05 prot_P07246 [cytoplasm] + pmet_r_0183 [mitochondrion] -> isobutanol [mitochondrion] + NAD [mitochondrion]
   Genes: ADH3 [YMR083W]

502. aldehyde dehydrogenase (tryptophol, NAD) (No1)
   3.08642e-07 prot_P10127 [cytoplasm] + pmet_r_0187 [mitochondrion] -> NAD [mitochondrion] + tryptophol [mitochondrion]
   Genes: ADH4 [YGL256W]

503. tryptophol transport (reversible)
   tryptophol [mitochondrion] -> tryptophol [cytoplasm]

504. tryptophol transport
   tryptophol [cytoplasm] -> tryptophol [extracellular]

505. tryptophol transport (reversible)
   tryptophol [extracellular] -> tryptophol [cytoplasm]

506. tryptophol transport
   tryptophol [cytoplasm] -> tryptophol [mitochondrion]

507. aldehyde dehydrogenase (tryptophol, NAD) (No2)
   3.12813e-05 prot_P07246 [cytoplasm] + pmet_r_0187 [mitochondrion] -> NAD [mitochondrion] + tryptophol [mitochondrion]
   Genes: ADH3 [YMR083W]

508. alpha 1,2-mannosyltransferase (No1)
   pmet_r_0192 [Golgi] + 3.91788e-06 prot_P38131 [cytoplasm] -> alpha-D-mannosyl-beta-D-mannosyldiacetylchitobiosyldiphosphodolichol [Golgi] + GDP [Golgi] + H+ [Golgi]
   Genes: KTR4 [YBR199W]

509. alpha 1,2-mannosyltransferase (No2)
   pmet_r_0192 [Golgi] + 3.91788e-06 prot_P38130 [cytoplasm] -> alpha-D-mannosyl-beta-D-mannosyldiacetylchitobiosyldiphosphodolichol [Golgi] + GDP [Golgi] + H+ [Golgi]
   Genes: KTR3 [YBR205W]

510. alpha 1,2-mannosyltransferase (No3)
   pmet_r_0192 [Golgi] + 3.91788e-06 prot_P27809 [cytoplasm] -> alpha-D-mannosyl-beta-D-mannosyldiacetylchitobiosyldiphosphodolichol [Golgi] + GDP [Golgi] + H+ [Golgi]
   Genes: KRE2 [YDR483W]

511. alpha 1,2-mannosyltransferase (No4)
   pmet_r_0192 [Golgi] + 3.91788e-06 prot_P26725 [cytoplasm] -> alpha-D-mannosyl-beta-D-mannosyldiacetylchitobiosyldiphosphodolichol [Golgi] + GDP [Golgi] + H+ [Golgi]
   Genes: YUR1 [YJL139C]

512. alpha 1,2-mannosyltransferase (No5)
   pmet_r_0192 [Golgi] + 3.91788e-06 prot_P33550 [cytoplasm] -> alpha-D-mannosyl-beta-D-mannosyldiacetylchitobiosyldiphosphodolichol [Golgi] + GDP [Golgi] + H+ [Golgi]
   Genes: KTR2 [YKR061W]

513. alpha 1,2-mannosyltransferase (No6)
   pmet_r_0192 [Golgi] + 3.91788e-06 prot_P53966 [cytoplasm] -> alpha-D-mannosyl-beta-D-mannosyldiacetylchitobiosyldiphosphodolichol [Golgi] + GDP [Golgi] + H+ [Golgi]
   Genes: KTR5 [YNL029C]

514. alpha 1,2-mannosyltransferase (No7)
   pmet_r_0192 [Golgi] + 3.91788e-06 prot_P27810 [cytoplasm] -> alpha-D-mannosyl-beta-D-mannosyldiacetylchitobiosyldiphosphodolichol [Golgi] + GDP [Golgi] + H+ [Golgi]
   Genes: KTR1 [YOR099W]

515. alpha 1,2-mannosyltransferase (No8)
   pmet_r_0192 [Golgi] + 3.91788e-06 prot_P54070 [cytoplasm] -> alpha-D-mannosyl-beta-D-mannosyldiacetylchitobiosyldiphosphodolichol [Golgi] + GDP [Golgi] + H+ [Golgi]
   Genes: KTR6 [YPL053C]

516. alpha,alpha-trehalase (No1)
   pmet_r_0193 [vacuole] + 0.000181681 prot_P48016 [cytoplasm] -> 2 D-glucose [vacuole]
   Genes: ATH1 [YPR026W]

517. glucose transport, vacuolar (reversible)
   D-glucose [vacuole] -> D-glucose [cytoplasm]
   Genes: VVS1 [YBR241C] or VPS73 [YGL104C]

518. glucose transport, vacuolar
   D-glucose [cytoplasm] -> D-glucose [vacuole]
   Genes: VVS1 [YBR241C] or VPS73 [YGL104C]

519. alpha,alpha-trehalase (No2)
   pmet_r_0193 [vacuole] + 1.66334e-06 prot_P35172 [cytoplasm] -> 2 D-glucose [vacuole]
   Genes: NTH2 [YBR001C]

520. ATPase, cytosolic (No1)
   pmet_r_0227 [cytoplasm] + 9.25926e-05 prot_P32903 [cytoplasm] + 9.25926e-05 prot_P40975 [cytoplasm] + 9.25926e-05 prot_P05030 [cytoplasm] -> ADP [cytoplasm] + H+ [extracellular] + phosphate [cytoplasm]
   Genes: PMP1 [YCR024C-A] and PMP2 [YEL017C-A] and PMA1 [YGL008C]

521. ATPase, cytosolic (No2)
   pmet_r_0227 [cytoplasm] + 9.25926e-05 prot_P32903 [cytoplasm] + 9.25926e-05 prot_P40975 [cytoplasm] + 9.25926e-05 prot_P19657 [cytoplasm] -> ADP [cytoplasm] + H+ [extracellular] + phosphate [cytoplasm]
   Genes: PMP1 [YCR024C-A] and PMP2 [YEL017C-A] and PMA2 [YPL036W]

522. ceramide-1 synthase (24C) (No1)
   pmet_r_0263 [endoplasmic reticulum] + 0.00469219 prot_P38703 [cytoplasm] + 0.00469219 prot_Q03579 [cytoplasm] -> ceramide-1 (C24) [endoplasmic reticulum] + CoA [endoplasmic reticulum] + H+ [endoplasmic reticulum]
   Genes: LAG1 [YHL003C] and LIP1 [YMR298W]

523. ceramide transport (reversible)
   ceramide-1 (C24) [endoplasmic reticulum] -> ceramide-1 (C24) [Golgi]

524. ceramide transport
   ceramide-1 (C24) [Golgi] -> ceramide-1 (C24) [endoplasmic reticulum]

525. ceramide-1 hydroxylase (24C) (No1)
   ceramide-1 (C24) [endoplasmic reticulum] + H+ [endoplasmic reticulum] + NADPH [endoplasmic reticulum] + oxygen [endoplasmic reticulum] + 3.08642e-07 prot_Q03529 [cytoplasm] -> ceramide-2' (C24) [endoplasmic reticulum] + H2O [endoplasmic reticulum] + NADP(+) [endoplasmic reticulum]
   Genes: SCS7 [YMR272C]

526. ceramide-2' (sphinganine:n-C24:0OH) transport
   ceramide-2' (C24) [endoplasmic reticulum] -> ceramide-2' (C24) [Golgi]

527. ceramide-2' (C24) [Golgi] SLIME rxn
   ceramide-2' (C24) [Golgi] -> 0.668141 ceramide backbone [Golgi] + 0.284483 C18:0 chain [cytoplasm] + 0.368644 C24:0 chain [cytoplasm]

528. ceramide transport
   ceramide backbone [Golgi] -> ceramide backbone [cytoplasm]

529. ceramide-2' (sphinganine:n-C24:0OH) transport (reversible)
   ceramide-2' (C24) [Golgi] -> ceramide-2' (C24) [endoplasmic reticulum]

530. IPC synthase (PI (1-16:0, 2-16:1) ceramide-2' (C24)) (No1)
   ceramide-2' (C24) [Golgi] + 1-phosphatidyl-1D-myo-inositol (1-16:0, 2-16:1) [Golgi membrane] + 2.81436e-07 prot_Q06346 [cytoplasm] + 2.81436e-07 prot_P36107 [cytoplasm] -> inositol-P-ceramide B' (C24) [Golgi] + diglyceride (1-16:0, 2-16:1) [Golgi membrane]
   Genes: KEI1 [YDR367W] and AUR1 [YKL004W]

531. inositol-P-ceramide B' (C24) [Golgi] SLIME rxn
   inositol-P-ceramide B' (C24) [Golgi] -> 0.910264 inositol-P-ceramide backbone [Golgi] + 0.284483 C18:0 chain [cytoplasm] + 0.368644 C24:0 chain [cytoplasm]

532. inositol-P-ceramide transport
   inositol-P-ceramide backbone [Golgi] -> inositol-P-ceramide backbone [cytoplasm]

533. IPC transport
   inositol-P-ceramide B' (C24) [Golgi] -> inositol-P-ceramide B' (C24) [endoplasmic reticulum]

534. IPC transport (reversible)
   inositol-P-ceramide B' (C24) [endoplasmic reticulum] -> inositol-P-ceramide B' (C24) [Golgi]

535. diglyceride (1-16:0, 2-16:1) transport, ER membrane-Golgi membrane (reversible)
   diglyceride (1-16:0, 2-16:1) [Golgi membrane] -> diglyceride (1-16:0, 2-16:1) [endoplasmic reticulum membrane]

536. diglyceride (1-16:0, 2-16:1) transport, ER membrane-Golgi membrane
   diglyceride (1-16:0, 2-16:1) [endoplasmic reticulum membrane] -> diglyceride (1-16:0, 2-16:1) [Golgi membrane]

537. diglyceride (1-16:0, 2-16:1) [endoplasmic reticulum membrane] SLIME rxn
   diglyceride (1-16:0, 2-16:1) [endoplasmic reticulum membrane] -> 0.568922 diglyceride backbone [endoplasmic reticulum membrane] + 0.256429 C16:0 chain [cytoplasm] + 0.254413 C16:1 chain [cytoplasm]

538. diglyceride transport
   diglyceride backbone [endoplasmic reticulum membrane] -> diglyceride backbone [cytoplasm]

539. diglyceride (1-16:0, 2-16:1) transport, cytoplasm-ER membrane (reversible)
   diglyceride (1-16:0, 2-16:1) [endoplasmic reticulum membrane] -> diglyceride (1-16:0, 2-16:1) [cytoplasm]

540. diglyceride (1-16:0, 2-16:1) transport, cytoplasm-ER membrane
   diglyceride (1-16:0, 2-16:1) [cytoplasm] -> diglyceride (1-16:0, 2-16:1) [endoplasmic reticulum membrane]

541. diglyceride (1-16:0, 2-16:1) transport, cytoplasm-lipid particle
   diglyceride (1-16:0, 2-16:1) [cytoplasm] -> diglyceride (1-16:0, 2-16:1) [lipid particle]

542. diglyceride (1-16:0, 2-16:1) transport, cytoplasm-lipid particle (reversible)
   diglyceride (1-16:0, 2-16:1) [lipid particle] -> diglyceride (1-16:0, 2-16:1) [cytoplasm]

543. diglyceride (1-16:0, 2-16:1) transport, nucleus-cytoplasm (reversible)
   diglyceride (1-16:0, 2-16:1) [cytoplasm] -> diglyceride (1-16:0, 2-16:1) [nucleus]

544. diglyceride (1-16:0, 2-16:1) transport, nucleus-cytoplasm
   diglyceride (1-16:0, 2-16:1) [nucleus] -> diglyceride (1-16:0, 2-16:1) [cytoplasm]

545. diglyceride (1-16:0, 2-16:1) transport, mitochondrial membrane-cytoplasm (reversible)
   diglyceride (1-16:0, 2-16:1) [cytoplasm] -> diglyceride (1-16:0, 2-16:1) [mitochondrial membrane]

546. diglyceride (1-16:0, 2-16:1) transport, mitochondrial membrane-cytoplasm
   diglyceride (1-16:0, 2-16:1) [mitochondrial membrane] -> diglyceride (1-16:0, 2-16:1) [cytoplasm]

547. IPC synthase (PI (1-16:1, 2-16:1) ceramide-2' (C24)) (No1)
   ceramide-2' (C24) [Golgi] + 1-phosphatidyl-1D-myo-inositol (1-16:1, 2-16:1) [Golgi membrane] + 2.81436e-07 prot_Q06346 [cytoplasm] + 2.81436e-07 prot_P36107 [cytoplasm] -> inositol-P-ceramide B' (C24) [Golgi] + diglyceride (1-16:1, 2-16:1) [Golgi membrane]
   Genes: KEI1 [YDR367W] and AUR1 [YKL004W]

548. diglyceride (1-16:1, 2-16:1) transport, ER membrane-Golgi membrane (reversible)
   diglyceride (1-16:1, 2-16:1) [Golgi membrane] -> diglyceride (1-16:1, 2-16:1) [endoplasmic reticulum membrane]

549. diglyceride (1-16:1, 2-16:1) transport, ER membrane-Golgi membrane
   diglyceride (1-16:1, 2-16:1) [endoplasmic reticulum membrane] -> diglyceride (1-16:1, 2-16:1) [Golgi membrane]

550. diglyceride (1-16:1, 2-16:1) [endoplasmic reticulum membrane] SLIME rxn
   diglyceride (1-16:1, 2-16:1) [endoplasmic reticulum membrane] -> 0.56489 diglyceride backbone [endoplasmic reticulum membrane] + 0.508826 C16:1 chain [cytoplasm]

551. diglyceride (1-16:1, 2-16:1) transport, cytoplasm-ER membrane (reversible)
   diglyceride (1-16:1, 2-16:1) [endoplasmic reticulum membrane] -> diglyceride (1-16:1, 2-16:1) [cytoplasm]

552. diglyceride (1-16:1, 2-16:1) transport, cytoplasm-ER membrane
   diglyceride (1-16:1, 2-16:1) [cytoplasm] -> diglyceride (1-16:1, 2-16:1) [endoplasmic reticulum membrane]

553. diglyceride (1-16:1, 2-16:1) transport, cytoplasm-lipid particle
   diglyceride (1-16:1, 2-16:1) [cytoplasm] -> diglyceride (1-16:1, 2-16:1) [lipid particle]

554. diglyceride (1-16:1, 2-16:1) transport, cytoplasm-lipid particle (reversible)
   diglyceride (1-16:1, 2-16:1) [lipid particle] -> diglyceride (1-16:1, 2-16:1) [cytoplasm]

555. diglyceride (1-16:1, 2-16:1) transport, nucleus-cytoplasm (reversible)
   diglyceride (1-16:1, 2-16:1) [cytoplasm] -> diglyceride (1-16:1, 2-16:1) [nucleus]

556. diglyceride (1-16:1, 2-16:1) transport, nucleus-cytoplasm
   diglyceride (1-16:1, 2-16:1) [nucleus] -> diglyceride (1-16:1, 2-16:1) [cytoplasm]

557. diglyceride (1-16:1, 2-16:1) transport, mitochondrial membrane-cytoplasm (reversible)
   diglyceride (1-16:1, 2-16:1) [cytoplasm] -> diglyceride (1-16:1, 2-16:1) [mitochondrial membrane]

558. diglyceride (1-16:1, 2-16:1) transport, mitochondrial membrane-cytoplasm
   diglyceride (1-16:1, 2-16:1) [mitochondrial membrane] -> diglyceride (1-16:1, 2-16:1) [cytoplasm]

559. IPC synthase (PI (1-18:0, 2-16:1) ceramide-2' (C24)) (No1)
   ceramide-2' (C24) [Golgi] + 1-phosphatidyl-1D-myo-inositol (1-18:0, 2-16:1) [Golgi membrane] + 2.81436e-07 prot_Q06346 [cytoplasm] + 2.81436e-07 prot_P36107 [cytoplasm] -> inositol-P-ceramide B' (C24) [Golgi] + diglyceride (1-18:0, 2-16:1) [Golgi membrane]
   Genes: KEI1 [YDR367W] and AUR1 [YKL004W]

560. diglyceride (1-18:0, 2-16:1) transport, ER membrane-Golgi membrane (reversible)
   diglyceride (1-18:0, 2-16:1) [Golgi membrane] -> diglyceride (1-18:0, 2-16:1) [endoplasmic reticulum membrane]

561. diglyceride (1-18:0, 2-16:1) transport, ER membrane-Golgi membrane
   diglyceride (1-18:0, 2-16:1) [endoplasmic reticulum membrane] -> diglyceride (1-18:0, 2-16:1) [Golgi membrane]

562. diglyceride (1-18:0, 2-16:1) [endoplasmic reticulum membrane] SLIME rxn
   diglyceride (1-18:0, 2-16:1) [endoplasmic reticulum membrane] -> 0.59496 diglyceride backbone [endoplasmic reticulum membrane] + 0.254413 C16:1 chain [cytoplasm] + 0.284483 C18:0 chain [cytoplasm]

563. diglyceride (1-18:0, 2-16:1) transport, cytoplasm-ER membrane (reversible)
   diglyceride (1-18:0, 2-16:1) [endoplasmic reticulum membrane] -> diglyceride (1-18:0, 2-16:1) [cytoplasm]

564. diglyceride (1-18:0, 2-16:1) transport, cytoplasm-ER membrane
   diglyceride (1-18:0, 2-16:1) [cytoplasm] -> diglyceride (1-18:0, 2-16:1) [endoplasmic reticulum membrane]

565. diglyceride (1-18:0, 2-16:1) transport, cytoplasm-lipid particle
   diglyceride (1-18:0, 2-16:1) [cytoplasm] -> diglyceride (1-18:0, 2-16:1) [lipid particle]

566. diglyceride (1-18:0, 2-16:1) transport, cytoplasm-lipid particle (reversible)
   diglyceride (1-18:0, 2-16:1) [lipid particle] -> diglyceride (1-18:0, 2-16:1) [cytoplasm]

567. diglyceride (1-18:0, 2-16:1) transport, nucleus-cytoplasm (reversible)
   diglyceride (1-18:0, 2-16:1) [cytoplasm] -> diglyceride (1-18:0, 2-16:1) [nucleus]

568. diglyceride (1-18:0, 2-16:1) transport, nucleus-cytoplasm
   diglyceride (1-18:0, 2-16:1) [nucleus] -> diglyceride (1-18:0, 2-16:1) [cytoplasm]

569. diglyceride (1-18:0, 2-16:1) transport, mitochondrial membrane-cytoplasm (reversible)
   diglyceride (1-18:0, 2-16:1) [cytoplasm] -> diglyceride (1-18:0, 2-16:1) [mitochondrial membrane]

570. diglyceride (1-18:0, 2-16:1) transport, mitochondrial membrane-cytoplasm
   diglyceride (1-18:0, 2-16:1) [mitochondrial membrane] -> diglyceride (1-18:0, 2-16:1) [cytoplasm]

571. IPC synthase (PI (1-18:1, 2-16:1) ceramide-2' (C24)) (No1)
   ceramide-2' (C24) [Golgi] + 1-phosphatidyl-1D-myo-inositol (1-18:1, 2-16:1) [Golgi membrane] + 2.81436e-07 prot_Q06346 [cytoplasm] + 2.81436e-07 prot_P36107 [cytoplasm] -> inositol-P-ceramide B' (C24) [Golgi] + diglyceride (1-18:1, 2-16:1) [Golgi membrane]
   Genes: KEI1 [YDR367W] and AUR1 [YKL004W]

572. diglyceride (1-18:1, 2-16:1) transport, ER membrane-Golgi membrane (reversible)
   diglyceride (1-18:1, 2-16:1) [Golgi membrane] -> diglyceride (1-18:1, 2-16:1) [endoplasmic reticulum membrane]

573. diglyceride (1-18:1, 2-16:1) transport, ER membrane-Golgi membrane
   diglyceride (1-18:1, 2-16:1) [endoplasmic reticulum membrane] -> diglyceride (1-18:1, 2-16:1) [Golgi membrane]

574. diglyceride (1-18:1, 2-16:1) [endoplasmic reticulum membrane] SLIME rxn
   diglyceride (1-18:1, 2-16:1) [endoplasmic reticulum membrane] -> 0.592944 diglyceride backbone [endoplasmic reticulum membrane] + 0.254413 C16:1 chain [cytoplasm] + 0.282467 C18:1 chain [cytoplasm]

575. diglyceride (1-18:1, 2-16:1) transport, cytoplasm-ER membrane (reversible)
   diglyceride (1-18:1, 2-16:1) [endoplasmic reticulum membrane] -> diglyceride (1-18:1, 2-16:1) [cytoplasm]

576. diglyceride (1-18:1, 2-16:1) transport, cytoplasm-ER membrane
   diglyceride (1-18:1, 2-16:1) [cytoplasm] -> diglyceride (1-18:1, 2-16:1) [endoplasmic reticulum membrane]

577. diglyceride (1-18:1, 2-16:1) transport, cytoplasm-lipid particle
   diglyceride (1-18:1, 2-16:1) [cytoplasm] -> diglyceride (1-18:1, 2-16:1) [lipid particle]

578. diglyceride (1-18:1, 2-16:1) transport, cytoplasm-lipid particle (reversible)
   diglyceride (1-18:1, 2-16:1) [lipid particle] -> diglyceride (1-18:1, 2-16:1) [cytoplasm]

579. diglyceride (1-18:1, 2-16:1) transport, nucleus-cytoplasm (reversible)
   diglyceride (1-18:1, 2-16:1) [cytoplasm] -> diglyceride (1-18:1, 2-16:1) [nucleus]

580. diglyceride (1-18:1, 2-16:1) transport, nucleus-cytoplasm
   diglyceride (1-18:1, 2-16:1) [nucleus] -> diglyceride (1-18:1, 2-16:1) [cytoplasm]

581. diglyceride (1-18:1, 2-16:1) transport, mitochondrial membrane-cytoplasm (reversible)
   diglyceride (1-18:1, 2-16:1) [cytoplasm] -> diglyceride (1-18:1, 2-16:1) [mitochondrial membrane]

582. diglyceride (1-18:1, 2-16:1) transport, mitochondrial membrane-cytoplasm
   diglyceride (1-18:1, 2-16:1) [mitochondrial membrane] -> diglyceride (1-18:1, 2-16:1) [cytoplasm]

583. IPC synthase (PI (1-16:0, 2-18:1) ceramide-2' (C24)) (No1)
   ceramide-2' (C24) [Golgi] + 1-phosphatidyl-1D-myo-inositol (1-16:0, 2-18:1) [Golgi membrane] + 2.81436e-07 prot_Q06346 [cytoplasm] + 2.81436e-07 prot_P36107 [cytoplasm] -> inositol-P-ceramide B' (C24) [Golgi] + diglyceride (1-16:0, 2-18:1) [Golgi membrane]
   Genes: KEI1 [YDR367W] and AUR1 [YKL004W]

584. diglyceride (1-16:0, 2-18:1) transport, ER membrane-Golgi membrane (reversible)
   diglyceride (1-16:0, 2-18:1) [Golgi membrane] -> diglyceride (1-16:0, 2-18:1) [endoplasmic reticulum membrane]

585. diglyceride (1-16:0, 2-18:1) transport, ER membrane-Golgi membrane
   diglyceride (1-16:0, 2-18:1) [endoplasmic reticulum membrane] -> diglyceride (1-16:0, 2-18:1) [Golgi membrane]

586. diglyceride (1-16:0, 2-18:1) [endoplasmic reticulum membrane] SLIME rxn
   diglyceride (1-16:0, 2-18:1) [endoplasmic reticulum membrane] -> 0.59496 diglyceride backbone [endoplasmic reticulum membrane] + 0.256429 C16:0 chain [cytoplasm] + 0.282467 C18:1 chain [cytoplasm]

587. diglyceride (1-16:0, 2-18:1) transport, cytoplasm-ER membrane (reversible)
   diglyceride (1-16:0, 2-18:1) [endoplasmic reticulum membrane] -> diglyceride (1-16:0, 2-18:1) [cytoplasm]

588. diglyceride (1-16:0, 2-18:1) transport, cytoplasm-ER membrane
   diglyceride (1-16:0, 2-18:1) [cytoplasm] -> diglyceride (1-16:0, 2-18:1) [endoplasmic reticulum membrane]

589. diglyceride (1-16:0, 2-18:1) transport, cytoplasm-lipid particle
   diglyceride (1-16:0, 2-18:1) [cytoplasm] -> diglyceride (1-16:0, 2-18:1) [lipid particle]

590. diglyceride (1-16:0, 2-18:1) transport, cytoplasm-lipid particle (reversible)
   diglyceride (1-16:0, 2-18:1) [lipid particle] -> diglyceride (1-16:0, 2-18:1) [cytoplasm]

591. diglyceride (1-16:0, 2-18:1) transport, nucleus-cytoplasm (reversible)
   diglyceride (1-16:0, 2-18:1) [cytoplasm] -> diglyceride (1-16:0, 2-18:1) [nucleus]

592. diglyceride (1-16:0, 2-18:1) transport, nucleus-cytoplasm
   diglyceride (1-16:0, 2-18:1) [nucleus] -> diglyceride (1-16:0, 2-18:1) [cytoplasm]

593. diglyceride (1-16:0, 2-18:1) transport, mitochondrial membrane-cytoplasm (reversible)
   diglyceride (1-16:0, 2-18:1) [cytoplasm] -> diglyceride (1-16:0, 2-18:1) [mitochondrial membrane]

594. diglyceride (1-16:0, 2-18:1) transport, mitochondrial membrane-cytoplasm
   diglyceride (1-16:0, 2-18:1) [mitochondrial membrane] -> diglyceride (1-16:0, 2-18:1) [cytoplasm]

595. IPC synthase (PI (1-16:1, 2-18:1) ceramide-2' (C24)) (No1)
   ceramide-2' (C24) [Golgi] + 1-phosphatidyl-1D-myo-inositol (1-16:1, 2-18:1) [Golgi membrane] + 2.81436e-07 prot_Q06346 [cytoplasm] + 2.81436e-07 prot_P36107 [cytoplasm] -> inositol-P-ceramide B' (C24) [Golgi] + diglyceride (1-16:1, 2-18:1) [Golgi membrane]
   Genes: KEI1 [YDR367W] and AUR1 [YKL004W]

596. diglyceride (1-16:1, 2-18:1) transport, ER membrane-Golgi membrane (reversible)
   diglyceride (1-16:1, 2-18:1) [Golgi membrane] -> diglyceride (1-16:1, 2-18:1) [endoplasmic reticulum membrane]

597. diglyceride (1-16:1, 2-18:1) transport, ER membrane-Golgi membrane
   diglyceride (1-16:1, 2-18:1) [endoplasmic reticulum membrane] -> diglyceride (1-16:1, 2-18:1) [Golgi membrane]

598. diglyceride (1-16:1, 2-18:1) [endoplasmic reticulum membrane] SLIME rxn
   diglyceride (1-16:1, 2-18:1) [endoplasmic reticulum membrane] -> 0.592944 diglyceride backbone [endoplasmic reticulum membrane] + 0.254413 C16:1 chain [cytoplasm] + 0.282467 C18:1 chain [cytoplasm]

599. diglyceride (1-16:1, 2-18:1) transport, cytoplasm-ER membrane (reversible)
   diglyceride (1-16:1, 2-18:1) [endoplasmic reticulum membrane] -> diglyceride (1-16:1, 2-18:1) [cytoplasm]

600. diglyceride (1-16:1, 2-18:1) transport, cytoplasm-ER membrane
   diglyceride (1-16:1, 2-18:1) [cytoplasm] -> diglyceride (1-16:1, 2-18:1) [endoplasmic reticulum membrane]

601. diglyceride (1-16:1, 2-18:1) transport, cytoplasm-lipid particle
   diglyceride (1-16:1, 2-18:1) [cytoplasm] -> diglyceride (1-16:1, 2-18:1) [lipid particle]

602. diglyceride (1-16:1, 2-18:1) transport, cytoplasm-lipid particle (reversible)
   diglyceride (1-16:1, 2-18:1) [lipid particle] -> diglyceride (1-16:1, 2-18:1) [cytoplasm]

603. diglyceride (1-16:1, 2-18:1) transport, nucleus-cytoplasm (reversible)
   diglyceride (1-16:1, 2-18:1) [cytoplasm] -> diglyceride (1-16:1, 2-18:1) [nucleus]

604. diglyceride (1-16:1, 2-18:1) transport, nucleus-cytoplasm
   diglyceride (1-16:1, 2-18:1) [nucleus] -> diglyceride (1-16:1, 2-18:1) [cytoplasm]

605. diglyceride (1-16:1, 2-18:1) transport, mitochondrial membrane-cytoplasm (reversible)
   diglyceride (1-16:1, 2-18:1) [cytoplasm] -> diglyceride (1-16:1, 2-18:1) [mitochondrial membrane]

606. diglyceride (1-16:1, 2-18:1) transport, mitochondrial membrane-cytoplasm
   diglyceride (1-16:1, 2-18:1) [mitochondrial membrane] -> diglyceride (1-16:1, 2-18:1) [cytoplasm]

607. IPC synthase (PI (1-18:0, 2-18:1) ceramide-2' (C24)) (No1)
   ceramide-2' (C24) [Golgi] + 1-phosphatidyl-1D-myo-inositol (1-18:0, 2-18:1) [Golgi membrane] + 2.81436e-07 prot_Q06346 [cytoplasm] + 2.81436e-07 prot_P36107 [cytoplasm] -> inositol-P-ceramide B' (C24) [Golgi] + diglyceride (1-18:0, 2-18:1) [Golgi membrane]
   Genes: KEI1 [YDR367W] and AUR1 [YKL004W]

608. diglyceride (1-18:0, 2-18:1) transport, ER membrane-Golgi membrane (reversible)
   diglyceride (1-18:0, 2-18:1) [Golgi membrane] -> diglyceride (1-18:0, 2-18:1) [endoplasmic reticulum membrane]

609. diglyceride (1-18:0, 2-18:1) transport, ER membrane-Golgi membrane
   diglyceride (1-18:0, 2-18:1) [endoplasmic reticulum membrane] -> diglyceride (1-18:0, 2-18:1) [Golgi membrane]

610. diglyceride (1-18:0, 2-18:1) [endoplasmic reticulum membrane] SLIME rxn
   diglyceride (1-18:0, 2-18:1) [endoplasmic reticulum membrane] -> 0.623014 diglyceride backbone [endoplasmic reticulum membrane] + 0.284483 C18:0 chain [cytoplasm] + 0.282467 C18:1 chain [cytoplasm]

611. diglyceride (1-18:0, 2-18:1) transport, cytoplasm-ER membrane (reversible)
   diglyceride (1-18:0, 2-18:1) [endoplasmic reticulum membrane] -> diglyceride (1-18:0, 2-18:1) [cytoplasm]

612. diglyceride (1-18:0, 2-18:1) transport, cytoplasm-ER membrane
   diglyceride (1-18:0, 2-18:1) [cytoplasm] -> diglyceride (1-18:0, 2-18:1) [endoplasmic reticulum membrane]

613. diglyceride (1-18:0, 2-18:1) transport, cytoplasm-lipid particle
   diglyceride (1-18:0, 2-18:1) [cytoplasm] -> diglyceride (1-18:0, 2-18:1) [lipid particle]

614. diglyceride (1-18:0, 2-18:1) transport, cytoplasm-lipid particle (reversible)
   diglyceride (1-18:0, 2-18:1) [lipid particle] -> diglyceride (1-18:0, 2-18:1) [cytoplasm]

615. diglyceride (1-18:0, 2-18:1) transport, nucleus-cytoplasm (reversible)
   diglyceride (1-18:0, 2-18:1) [cytoplasm] -> diglyceride (1-18:0, 2-18:1) [nucleus]

616. diglyceride (1-18:0, 2-18:1) transport, nucleus-cytoplasm
   diglyceride (1-18:0, 2-18:1) [nucleus] -> diglyceride (1-18:0, 2-18:1) [cytoplasm]

617. IPC synthase (PI (1-18:1, 2-18:1) ceramide-2' (C24)) (No1)
   ceramide-2' (C24) [Golgi] + 1-phosphatidyl-1D-myo-inositol (1-18:1, 2-18:1) [Golgi membrane] + 2.81436e-07 prot_Q06346 [cytoplasm] + 2.81436e-07 prot_P36107 [cytoplasm] -> inositol-P-ceramide B' (C24) [Golgi] + diglyceride (1-18:1, 2-18:1) [Golgi membrane]
   Genes: KEI1 [YDR367W] and AUR1 [YKL004W]

618. diglyceride (1-18:1, 2-18:1) transport, ER membrane-Golgi membrane (reversible)
   diglyceride (1-18:1, 2-18:1) [Golgi membrane] -> diglyceride (1-18:1, 2-18:1) [endoplasmic reticulum membrane]

619. diglyceride (1-18:1, 2-18:1) transport, ER membrane-Golgi membrane
   diglyceride (1-18:1, 2-18:1) [endoplasmic reticulum membrane] -> diglyceride (1-18:1, 2-18:1) [Golgi membrane]

620. diglyceride (1-18:1, 2-18:1) [endoplasmic reticulum membrane] SLIME rxn
   diglyceride (1-18:1, 2-18:1) [endoplasmic reticulum membrane] -> 0.620998 diglyceride backbone [endoplasmic reticulum membrane] + 0.564934 C18:1 chain [cytoplasm]

621. diglyceride (1-18:1, 2-18:1) transport, cytoplasm-ER membrane (reversible)
   diglyceride (1-18:1, 2-18:1) [endoplasmic reticulum membrane] -> diglyceride (1-18:1, 2-18:1) [cytoplasm]

622. diglyceride (1-18:1, 2-18:1) transport, cytoplasm-ER membrane
   diglyceride (1-18:1, 2-18:1) [cytoplasm] -> diglyceride (1-18:1, 2-18:1) [endoplasmic reticulum membrane]

623. diglyceride (1-18:1, 2-18:1) transport, cytoplasm-lipid particle
   diglyceride (1-18:1, 2-18:1) [cytoplasm] -> diglyceride (1-18:1, 2-18:1) [lipid particle]

624. diglyceride (1-18:1, 2-18:1) transport, cytoplasm-lipid particle (reversible)
   diglyceride (1-18:1, 2-18:1) [lipid particle] -> diglyceride (1-18:1, 2-18:1) [cytoplasm]

625. diglyceride (1-18:1, 2-18:1) transport, nucleus-cytoplasm (reversible)
   diglyceride (1-18:1, 2-18:1) [cytoplasm] -> diglyceride (1-18:1, 2-18:1) [nucleus]

626. diglyceride (1-18:1, 2-18:1) transport, nucleus-cytoplasm
   diglyceride (1-18:1, 2-18:1) [nucleus] -> diglyceride (1-18:1, 2-18:1) [cytoplasm]

627. ceramide-1 (C24) [Golgi] SLIME rxn
   ceramide-1 (C24) [Golgi] -> 0.652142 ceramide backbone [Golgi] + 0.284483 C18:0 chain [cytoplasm] + 0.368644 C24:0 chain [cytoplasm]

628. IPC synthase (PI (1-16:0, 2-16:1) ceramide-1 (C24)) (No1)
   ceramide-1 (C24) [Golgi] + 1-phosphatidyl-1D-myo-inositol (1-16:0, 2-16:1) [Golgi membrane] + 2.81436e-07 prot_Q06346 [cytoplasm] + 2.81436e-07 prot_P36107 [cytoplasm] -> inositol-P-ceramide A (C24) [Golgi] + diglyceride (1-16:0, 2-16:1) [Golgi membrane]
   Genes: KEI1 [YDR367W] and AUR1 [YKL004W]

629. inositol-P-ceramide A (C24) [Golgi] SLIME rxn
   inositol-P-ceramide A (C24) [Golgi] -> 0.894264 inositol-P-ceramide backbone [Golgi] + 0.284483 C18:0 chain [cytoplasm] + 0.368644 C24:0 chain [cytoplasm]

630. IPC transport
   inositol-P-ceramide A (C24) [Golgi] -> inositol-P-ceramide A (C24) [endoplasmic reticulum]

631. IPC transport (reversible)
   inositol-P-ceramide A (C24) [endoplasmic reticulum] -> inositol-P-ceramide A (C24) [Golgi]

632. IPC synthase (PI (1-16:1, 2-16:1) ceramide-1 (C24)) (No1)
   ceramide-1 (C24) [Golgi] + 1-phosphatidyl-1D-myo-inositol (1-16:1, 2-16:1) [Golgi membrane] + 2.81436e-07 prot_Q06346 [cytoplasm] + 2.81436e-07 prot_P36107 [cytoplasm] -> inositol-P-ceramide A (C24) [Golgi] + diglyceride (1-16:1, 2-16:1) [Golgi membrane]
   Genes: KEI1 [YDR367W] and AUR1 [YKL004W]

633. IPC synthase (PI (1-18:0, 2-16:1) ceramide-1 (C24)) (No1)
   ceramide-1 (C24) [Golgi] + 1-phosphatidyl-1D-myo-inositol (1-18:0, 2-16:1) [Golgi membrane] + 2.81436e-07 prot_Q06346 [cytoplasm] + 2.81436e-07 prot_P36107 [cytoplasm] -> inositol-P-ceramide A (C24) [Golgi] + diglyceride (1-18:0, 2-16:1) [Golgi membrane]
   Genes: KEI1 [YDR367W] and AUR1 [YKL004W]

634. IPC synthase (PI (1-18:1, 2-16:1) ceramide-1 (C24)) (No1)
   ceramide-1 (C24) [Golgi] + 1-phosphatidyl-1D-myo-inositol (1-18:1, 2-16:1) [Golgi membrane] + 2.81436e-07 prot_Q06346 [cytoplasm] + 2.81436e-07 prot_P36107 [cytoplasm] -> inositol-P-ceramide A (C24) [Golgi] + diglyceride (1-18:1, 2-16:1) [Golgi membrane]
   Genes: KEI1 [YDR367W] and AUR1 [YKL004W]

635. IPC synthase (PI (1-16:0, 2-18:1) ceramide-1 (C24)) (No1)
   ceramide-1 (C24) [Golgi] + 1-phosphatidyl-1D-myo-inositol (1-16:0, 2-18:1) [Golgi membrane] + 2.81436e-07 prot_Q06346 [cytoplasm] + 2.81436e-07 prot_P36107 [cytoplasm] -> inositol-P-ceramide A (C24) [Golgi] + diglyceride (1-16:0, 2-18:1) [Golgi membrane]
   Genes: KEI1 [YDR367W] and AUR1 [YKL004W]

636. IPC synthase (PI (1-16:1, 2-18:1) ceramide-1 (C24)) (No1)
   ceramide-1 (C24) [Golgi] + 1-phosphatidyl-1D-myo-inositol (1-16:1, 2-18:1) [Golgi membrane] + 2.81436e-07 prot_Q06346 [cytoplasm] + 2.81436e-07 prot_P36107 [cytoplasm] -> inositol-P-ceramide A (C24) [Golgi] + diglyceride (1-16:1, 2-18:1) [Golgi membrane]
   Genes: KEI1 [YDR367W] and AUR1 [YKL004W]

637. IPC synthase (PI (1-18:0, 2-18:1) ceramide-1 (C24)) (No1)
   ceramide-1 (C24) [Golgi] + 1-phosphatidyl-1D-myo-inositol (1-18:0, 2-18:1) [Golgi membrane] + 2.81436e-07 prot_Q06346 [cytoplasm] + 2.81436e-07 prot_P36107 [cytoplasm] -> inositol-P-ceramide A (C24) [Golgi] + diglyceride (1-18:0, 2-18:1) [Golgi membrane]
   Genes: KEI1 [YDR367W] and AUR1 [YKL004W]

638. IPC synthase (PI (1-18:1, 2-18:1) ceramide-1 (C24)) (No1)
   ceramide-1 (C24) [Golgi] + 1-phosphatidyl-1D-myo-inositol (1-18:1, 2-18:1) [Golgi membrane] + 2.81436e-07 prot_Q06346 [cytoplasm] + 2.81436e-07 prot_P36107 [cytoplasm] -> inositol-P-ceramide A (C24) [Golgi] + diglyceride (1-18:1, 2-18:1) [Golgi membrane]
   Genes: KEI1 [YDR367W] and AUR1 [YKL004W]

639. ceramide-1 synthase (24C) (No2)
   pmet_r_0263 [endoplasmic reticulum] + 0.00469219 prot_Q03579 [cytoplasm] + 0.00469219 prot_P28496 [cytoplasm] -> ceramide-1 (C24) [endoplasmic reticulum] + CoA [endoplasmic reticulum] + H+ [endoplasmic reticulum]
   Genes: LAC1 [YKL008C] and LIP1 [YMR298W]

640. ceramide-1 synthase (26C) (No1)
   0.00469219 prot_P38703 [cytoplasm] + 0.00469219 prot_Q03579 [cytoplasm] + pmet_r_0264 [endoplasmic reticulum] -> ceramide-1 (C26) [endoplasmic reticulum] + CoA [endoplasmic reticulum] + H+ [endoplasmic reticulum]
   Genes: LAG1 [YHL003C] and LIP1 [YMR298W]

641. ceramide transport (reversible)
   ceramide-1 (C26) [endoplasmic reticulum] -> ceramide-1 (C26) [Golgi]

642. ceramide transport
   ceramide-1 (C26) [Golgi] -> ceramide-1 (C26) [endoplasmic reticulum]

643. ceramide-1 hydroxylase (26C) (No1)
   ceramide-1 (C26) [endoplasmic reticulum] + H+ [endoplasmic reticulum] + NADPH [endoplasmic reticulum] + oxygen [endoplasmic reticulum] + 3.08642e-07 prot_Q03529 [cytoplasm] -> ceramide-2' (C26) [endoplasmic reticulum] + H2O [endoplasmic reticulum] + NADP(+) [endoplasmic reticulum]
   Genes: SCS7 [YMR272C]

644. ceramide-2' (sphinganine:n-C26:0OH) transport
   ceramide-2' (C26) [endoplasmic reticulum] -> ceramide-2' (C26) [Golgi]

645. ceramide-2' (C26) [Golgi] SLIME rxn
   ceramide-2' (C26) [Golgi] -> 0.696195 ceramide backbone [Golgi] + 0.284483 C18:0 chain [cytoplasm] + 0.396698 C26:0 chain [cytoplasm]

646. ceramide-2' (sphinganine:n-C26:0OH) transport (reversible)
   ceramide-2' (C26) [Golgi] -> ceramide-2' (C26) [endoplasmic reticulum]

647. IPC synthase (PI (1-16:0, 2-16:1) ceramide-2' (C26)) (No1)
   ceramide-2' (C26) [Golgi] + 1-phosphatidyl-1D-myo-inositol (1-16:0, 2-16:1) [Golgi membrane] + 2.81436e-07 prot_Q06346 [cytoplasm] + 2.81436e-07 prot_P36107 [cytoplasm] -> inositol-P-ceramide B' (C26) [Golgi] + diglyceride (1-16:0, 2-16:1) [Golgi membrane]
   Genes: KEI1 [YDR367W] and AUR1 [YKL004W]

648. inositol-P-ceramide B' (C26) [Golgi] SLIME rxn
   inositol-P-ceramide B' (C26) [Golgi] -> 0.938317 inositol-P-ceramide backbone [Golgi] + 0.284483 C18:0 chain [cytoplasm] + 0.396698 C26:0 chain [cytoplasm]

649. IPC transport
   inositol-P-ceramide B' (C26) [Golgi] -> inositol-P-ceramide B' (C26) [endoplasmic reticulum]

650. IPC transport (reversible)
   inositol-P-ceramide B' (C26) [endoplasmic reticulum] -> inositol-P-ceramide B' (C26) [Golgi]

651. IPC synthase (PI (1-16:1, 2-16:1) ceramide-2' (C26)) (No1)
   ceramide-2' (C26) [Golgi] + 1-phosphatidyl-1D-myo-inositol (1-16:1, 2-16:1) [Golgi membrane] + 2.81436e-07 prot_Q06346 [cytoplasm] + 2.81436e-07 prot_P36107 [cytoplasm] -> inositol-P-ceramide B' (C26) [Golgi] + diglyceride (1-16:1, 2-16:1) [Golgi membrane]
   Genes: KEI1 [YDR367W] and AUR1 [YKL004W]

652. IPC synthase (PI (1-18:0, 2-16:1) ceramide-2' (C26)) (No1)
   ceramide-2' (C26) [Golgi] + 1-phosphatidyl-1D-myo-inositol (1-18:0, 2-16:1) [Golgi membrane] + 2.81436e-07 prot_Q06346 [cytoplasm] + 2.81436e-07 prot_P36107 [cytoplasm] -> inositol-P-ceramide B' (C26) [Golgi] + diglyceride (1-18:0, 2-16:1) [Golgi membrane]
   Genes: KEI1 [YDR367W] and AUR1 [YKL004W]

653. IPC synthase (PI (1-18:1, 2-16:1) ceramide-2' (C26)) (No1)
   ceramide-2' (C26) [Golgi] + 1-phosphatidyl-1D-myo-inositol (1-18:1, 2-16:1) [Golgi membrane] + 2.81436e-07 prot_Q06346 [cytoplasm] + 2.81436e-07 prot_P36107 [cytoplasm] -> inositol-P-ceramide B' (C26) [Golgi] + diglyceride (1-18:1, 2-16:1) [Golgi membrane]
   Genes: KEI1 [YDR367W] and AUR1 [YKL004W]

654. IPC synthase (PI (1-16:0, 2-18:1) ceramide-2' (C26)) (No1)
   ceramide-2' (C26) [Golgi] + 1-phosphatidyl-1D-myo-inositol (1-16:0, 2-18:1) [Golgi membrane] + 2.81436e-07 prot_Q06346 [cytoplasm] + 2.81436e-07 prot_P36107 [cytoplasm] -> inositol-P-ceramide B' (C26) [Golgi] + diglyceride (1-16:0, 2-18:1) [Golgi membrane]
   Genes: KEI1 [YDR367W] and AUR1 [YKL004W]

655. IPC synthase (PI (1-16:1, 2-18:1) ceramide-2' (C26)) (No1)
   ceramide-2' (C26) [Golgi] + 1-phosphatidyl-1D-myo-inositol (1-16:1, 2-18:1) [Golgi membrane] + 2.81436e-07 prot_Q06346 [cytoplasm] + 2.81436e-07 prot_P36107 [cytoplasm] -> inositol-P-ceramide B' (C26) [Golgi] + diglyceride (1-16:1, 2-18:1) [Golgi membrane]
   Genes: KEI1 [YDR367W] and AUR1 [YKL004W]

656. IPC synthase (PI (1-18:0, 2-18:1) ceramide-2' (C26)) (No1)
   ceramide-2' (C26) [Golgi] + 1-phosphatidyl-1D-myo-inositol (1-18:0, 2-18:1) [Golgi membrane] + 2.81436e-07 prot_Q06346 [cytoplasm] + 2.81436e-07 prot_P36107 [cytoplasm] -> inositol-P-ceramide B' (C26) [Golgi] + diglyceride (1-18:0, 2-18:1) [Golgi membrane]
   Genes: KEI1 [YDR367W] and AUR1 [YKL004W]

657. IPC synthase (PI (1-18:1, 2-18:1) ceramide-2' (C26)) (No1)
   ceramide-2' (C26) [Golgi] + 1-phosphatidyl-1D-myo-inositol (1-18:1, 2-18:1) [Golgi membrane] + 2.81436e-07 prot_Q06346 [cytoplasm] + 2.81436e-07 prot_P36107 [cytoplasm] -> inositol-P-ceramide B' (C26) [Golgi] + diglyceride (1-18:1, 2-18:1) [Golgi membrane]
   Genes: KEI1 [YDR367W] and AUR1 [YKL004W]

658. ceramide-1 (C26) [Golgi] SLIME rxn
   ceramide-1 (C26) [Golgi] -> 0.680196 ceramide backbone [Golgi] + 0.284483 C18:0 chain [cytoplasm] + 0.396698 C26:0 chain [cytoplasm]

659. IPC synthase (PI (1-16:0, 2-16:1) ceramide-1 (C26)) (No1)
   ceramide-1 (C26) [Golgi] + 1-phosphatidyl-1D-myo-inositol (1-16:0, 2-16:1) [Golgi membrane] + 2.81436e-07 prot_Q06346 [cytoplasm] + 2.81436e-07 prot_P36107 [cytoplasm] -> inositol-P-ceramide A (C26) [Golgi] + diglyceride (1-16:0, 2-16:1) [Golgi membrane]
   Genes: KEI1 [YDR367W] and AUR1 [YKL004W]

660. inositol-P-ceramide A (C26) [Golgi] SLIME rxn
   inositol-P-ceramide A (C26) [Golgi] -> 0.922318 inositol-P-ceramide backbone [Golgi] + 0.284483 C18:0 chain [cytoplasm] + 0.396698 C26:0 chain [cytoplasm]

661. IPC transport
   inositol-P-ceramide A (C26) [Golgi] -> inositol-P-ceramide A (C26) [endoplasmic reticulum]

662. IPC transport (reversible)
   inositol-P-ceramide A (C26) [endoplasmic reticulum] -> inositol-P-ceramide A (C26) [Golgi]

663. IPC synthase (PI (1-16:1, 2-16:1) ceramide-1 (C26)) (No1)
   ceramide-1 (C26) [Golgi] + 1-phosphatidyl-1D-myo-inositol (1-16:1, 2-16:1) [Golgi membrane] + 2.81436e-07 prot_Q06346 [cytoplasm] + 2.81436e-07 prot_P36107 [cytoplasm] -> inositol-P-ceramide A (C26) [Golgi] + diglyceride (1-16:1, 2-16:1) [Golgi membrane]
   Genes: KEI1 [YDR367W] and AUR1 [YKL004W]

664. IPC synthase (PI (1-18:0, 2-16:1) ceramide-1 (C26)) (No1)
   ceramide-1 (C26) [Golgi] + 1-phosphatidyl-1D-myo-inositol (1-18:0, 2-16:1) [Golgi membrane] + 2.81436e-07 prot_Q06346 [cytoplasm] + 2.81436e-07 prot_P36107 [cytoplasm] -> inositol-P-ceramide A (C26) [Golgi] + diglyceride (1-18:0, 2-16:1) [Golgi membrane]
   Genes: KEI1 [YDR367W] and AUR1 [YKL004W]

665. IPC synthase (PI (1-18:1, 2-16:1) ceramide-1 (C26)) (No1)
   ceramide-1 (C26) [Golgi] + 1-phosphatidyl-1D-myo-inositol (1-18:1, 2-16:1) [Golgi membrane] + 2.81436e-07 prot_Q06346 [cytoplasm] + 2.81436e-07 prot_P36107 [cytoplasm] -> inositol-P-ceramide A (C26) [Golgi] + diglyceride (1-18:1, 2-16:1) [Golgi membrane]
   Genes: KEI1 [YDR367W] and AUR1 [YKL004W]

666. IPC synthase (PI (1-16:0, 2-18:1) ceramide-1 (C26)) (No1)
   ceramide-1 (C26) [Golgi] + 1-phosphatidyl-1D-myo-inositol (1-16:0, 2-18:1) [Golgi membrane] + 2.81436e-07 prot_Q06346 [cytoplasm] + 2.81436e-07 prot_P36107 [cytoplasm] -> inositol-P-ceramide A (C26) [Golgi] + diglyceride (1-16:0, 2-18:1) [Golgi membrane]
   Genes: KEI1 [YDR367W] and AUR1 [YKL004W]

667. IPC synthase (PI (1-16:1, 2-18:1) ceramide-1 (C26)) (No1)
   ceramide-1 (C26) [Golgi] + 1-phosphatidyl-1D-myo-inositol (1-16:1, 2-18:1) [Golgi membrane] + 2.81436e-07 prot_Q06346 [cytoplasm] + 2.81436e-07 prot_P36107 [cytoplasm] -> inositol-P-ceramide A (C26) [Golgi] + diglyceride (1-16:1, 2-18:1) [Golgi membrane]
   Genes: KEI1 [YDR367W] and AUR1 [YKL004W]

668. IPC synthase (PI (1-18:0, 2-18:1) ceramide-1 (C26)) (No1)
   ceramide-1 (C26) [Golgi] + 1-phosphatidyl-1D-myo-inositol (1-18:0, 2-18:1) [Golgi membrane] + 2.81436e-07 prot_Q06346 [cytoplasm] + 2.81436e-07 prot_P36107 [cytoplasm] -> inositol-P-ceramide A (C26) [Golgi] + diglyceride (1-18:0, 2-18:1) [Golgi membrane]
   Genes: KEI1 [YDR367W] and AUR1 [YKL004W]

669. IPC synthase (PI (1-18:1, 2-18:1) ceramide-1 (C26)) (No1)
   ceramide-1 (C26) [Golgi] + 1-phosphatidyl-1D-myo-inositol (1-18:1, 2-18:1) [Golgi membrane] + 2.81436e-07 prot_Q06346 [cytoplasm] + 2.81436e-07 prot_P36107 [cytoplasm] -> inositol-P-ceramide A (C26) [Golgi] + diglyceride (1-18:1, 2-18:1) [Golgi membrane]
   Genes: KEI1 [YDR367W] and AUR1 [YKL004W]

670. ceramide-1 synthase (26C) (No2)
   0.00469219 prot_Q03579 [cytoplasm] + 0.00469219 prot_P28496 [cytoplasm] + pmet_r_0264 [endoplasmic reticulum] -> ceramide-1 (C26) [endoplasmic reticulum] + CoA [endoplasmic reticulum] + H+ [endoplasmic reticulum]
   Genes: LAC1 [YKL008C] and LIP1 [YMR298W]

671. ceramide-2 synthase (24C) (No1)
   0.00469219 prot_P38703 [cytoplasm] + 0.00469219 prot_Q03579 [cytoplasm] + pmet_r_0265 [endoplasmic reticulum] -> ceramide-2 (C24) [endoplasmic reticulum] + CoA [endoplasmic reticulum] + H+ [endoplasmic reticulum]
   Genes: LAG1 [YHL003C] and LIP1 [YMR298W]

672. ceramide transport (reversible)
   ceramide-2 (C24) [endoplasmic reticulum] -> ceramide-2 (C24) [Golgi]

673. ceramide transport
   ceramide-2 (C24) [Golgi] -> ceramide-2 (C24) [endoplasmic reticulum]

Subsystem: Transport